One subsystem of carveme_model (segrelab/GEM-hot1a3), a genome-scale metabolic model of an organism or community that the file does not name: 3 reactions.
The model file names no subsystems; reactions are grouped by the subsystem or pathway that their identifiers have in BiGG, VMH, KEGG or MetaCyc, so a group may be only a fragment of its pathway.

reaction | equation | compartment | EC | gene rule | PMID
ATP deoxyguanosine 5'-phosphotransferase | ATP + Deoxyguanosine => ADP + DGMP + H+ | cytosol | - | - | -
Nucleoside triphosphate pyrophosphorylase (itp) | H2O + ITP => IMP + Diphosphate + H+ | cytosol | - | - | -
Purine-nucleoside phosphorylase (Deoxyinosine) | Deoxyinosine + Phosphate <=> 2-Deoxy-D-ribose 1-phosphate + Hypoxanthine | cytosol | - | - | -

Subsystem: Nucleotide Metabolism